One subsystem of Path2Models BMID000000140248, a genome-scale metabolic model of Streptomyces coelicolor (strain ATCC BAA-471 / A3(2) / M145): 44 reactions and 118 genes.
The model assigns no subsystems; reactions are grouped by the KEGG pathway of their KEGG reaction, so a group may be only a fragment of its pathway. Arrows are two-way because the pipeline did not curate directions.

reaction | equation | compartment | EC | gene rule | PMID
D-fructose-1,6-bisphosphate D-glyceraldehyde-3-phosphate-lyase (glycerone-phosphate-forming) | D-fructofuranose 1,6-bisphosphate(4-) ⇌ D-glyceraldehyde 3-phosphate + glycerone phosphate | intracellular | 4.1.2.13 | SCO3649 or MetaCyc_SCO4787_MONOMER or MetaCyc_SCO3649_MONOMER | -
D-glyceraldehyde-3-phosphate:NAD+ oxidoreductase (phosphorylating) | H(+) + NADH(2-) + 3-phosphonato-D-glyceroyl phosphate(4-) ⇌ D-glyceraldehyde 3-phosphate + NAD(+) + phosphate | intracellular | 1.2.1.12, 1.2.1.13, 1.2.1.59 | SCO1947 or SCO7040 or SCO7511 or MetaCyc_SCO1947_MONOMER or MetaCyc_SCO7040_MONOMER or MetaCyc_SCO7511_MONOMER | -
D-glyceraldehyde-3-phosphate aldose-ketose-isomerase | glycerone phosphate ⇌ D-glyceraldehyde 3-phosphate | intracellular | 5.3.1.1 | SCO0578 or SCO1945 or MetaCyc_SCO0578_MONOMER or MetaCyc_SCO1945_MONOMER | -
D-glyceraldehyde-3-phosphate:NADP+ oxidoreductase (phosphorylating) | H(+) + 3-phosphonato-D-glyceroyl phosphate(4-) + NADPH ⇌ NADP(+) + D-glyceraldehyde 3-phosphate + phosphate | intracellular | 1.2.1.13, 1.2.1.59 | SCO1947 or SCO7040 or SCO7511 or MetaCyc_SCO1947_MONOMER | -
D-glyceraldehyde 3-phosphate:NADP+ oxidoreductase | H2O + NADP(+) + D-glyceraldehyde 3-phosphate ⇌ 2 H(+) + 3-phospho-D-glycerate + NADPH | intracellular | 1.2.1.9 | MetaCyc_SCO5679_MONOMER | -
2-Phospho-D-glycerate 2,3-phosphomutase | 3-phospho-D-glycerate ⇌ 2-phospho-D-glycerate | intracellular | 5.4.2.1, 5.4.2.4 | SCO2299 or SCO2576 or SCO2806 or SCO4209 or SCO6218 or SCO6818 or SCO7219 or SCO7630 or MetaCyc_SCO2576_MONOMER or MetaCyc_SCO4209_MONOMER or MetaCyc_SCO6818_MONOMER | -
2-phospho-D-glycerate hydro-lyase (phosphoenolpyruvate-forming) | H2O + phosphoenolpyruvate ⇌ 2-phospho-D-glycerate | intracellular | 4.2.1.11 | SCO3096 or SCO7638 or MetaCyc_SCO3096_MONOMER or MetaCyc_SCO7638_MONOMER | -
ATP:3-phospho-D-glycerate 1-phosphotransferase | 3-phosphonato-D-glyceroyl phosphate(4-) + ADP ⇌ 3-phospho-D-glycerate + ATP | intracellular | 2.7.2.3 | SCO1946 or MetaCyc_SCO1946_MONOMER | -
Acetaldehyde:NADP+ oxidoreductase | H2O + NADP(+) + acetaldehyde ⇌ 2 H(+) + acetate + NADPH | intracellular | 1.2.1.3, 1.2.1.4, 1.2.1.5 | SCO1174 or SCO1706 or SCO3420 or SCO4913 or SCO5679 | -
Acetaldehyde:NAD+ oxidoreductase | H2O + acetaldehyde + NAD(+) ⇌ 2 H(+) + NADH(2-) + acetate | intracellular | 1.17.1.4, 1.2.1.18, 1.2.1.19, 1.2.1.21, 1.2.1.22, 1.2.1.24, 1.2.1.28, 1.2.1.3, 1.2.1.31, 1.2.1.32, 1.2.1.36, 1.2.1.39, 1.2.1.41, 1.2.1.46, 1.2.1.47, 1.2.1.48, 1.2.1.5, 1.2.1.69, 1.2.1.8, 1.5.1.12 | SCO1174 or SCO1706 or SCO3420 or SCO4913 or SCO5679 or MetaCyc_SCO1174_MONOMER or MetaCyc_SCO1706_MONOMER or MetaCyc_SCO3420_MONOMER or MetaCyc_SCO4913_MONOMER | -
Acetate:CoA ligase (AMP-forming) | diphosphate(3-) + AMP + acetyl-CoA(4-) ⇌ CoA + acetate + ATP | intracellular | 6.2.1.1 | SCO3563 or SCO6195 or MetaCyc_SCO3563_MONOMER or MetaCyc_SCO5983_MONOMER or MetaCyc_SCO6195_MONOMER | -
Acetate:CoA ligase (ADP-forming) | CoA + acetate + ATP ⇌ acetyl-CoA(4-) + ADP + phosphate | intracellular | 6.2.1.13 | SCO3563 or SCO6195 or MetaCyc_SCO6582_MONOMER | -
acetyl-CoA:enzyme N6-(dihydrolipoyl)lysine S-acetyltransferase | dihydrolipoylprotein + acetyl-CoA(4-) ⇌ CoA + [Dihydrolipoyllysine-residue acetyltransferase] S-acetyldihydrolipoyllysine | intracellular | 2.3.1.12 | SCO3815 or SCO3829 or SCO0884 or SCO1269 or SCO1270 or SCO2180 or SCO2183 or SCO2371 or SCO3816 or SCO3817 or SCO3830 or SCO3831 or SCO4919 or SCO7124 | -
R03270 | H(+) + [Dihydrolipoyllysine-residue acetyltransferase] S-acetyldihydrolipoyllysine + Thiamine diphosphate ⇌ 2-Hydroxyethyl-ThPP + Enzyme N6-(lipoyl)lysine | intracellular | 1.2.4.1 | SCO1269 or SCO1270 or SCO2183 or SCO2371 or SCO3816 or SCO3817 or SCO3830 or SCO3831 or SCO7124 or SCO0884 or SCO2180 or SCO3815 or SCO3829 or SCO4919 | -
pyruvate:thiamin diphosphate acetaldehydetransferase (decarboxylating) | H(+) + H(+) + pyruvate + Thiamine diphosphate ⇌ CO(2) + 2-Hydroxyethyl-ThPP | intracellular | 1.2.4.1, 2.2.1.6, 4.1.1.1 | SCO1269 or SCO1270 or SCO2183 or SCO2371 or SCO3816 or SCO3817 or SCO3830 or SCO3831 or SCO7124 or SCO2769 or SCO5512 or SCO5513 or SCO6584 or SCO0884 or SCO2180 or SCO3815 or SCO3829 or SCO4919 | -
GTP:oxaloacetate carboxy-lyase (adding GTP;phosphoenolpyruvate-forming) | H(+) + oxaloacetate + GTP ⇌ CO(2) + GDP(2-) + phosphoenolpyruvate | intracellular | 4.1.1.32 | SCO4979 or SCO3127 or MetaCyc_SCO4979_MONOMER | -
ITP:oxaloacetate carboxy-lyase (adding ITP; phosphoenolpyruvate-forming) | H(+) + CO(2) + phosphoenolpyruvate + IDP ⇌ ITP(3-) + oxaloacetate | intracellular | 4.1.1.32, 4.1.1.49 | SCO4979 or SCO3127 | -
ATP:oxaloacetate carboxy-lyase (transphosphorylating;phosphoenolpyruvate-forming) | CO(2) + ADP + phosphoenolpyruvate ⇌ ATP + oxaloacetate | intracellular | 4.1.1.49 | SCO3127 or SCO4979 | -
pyruvate:ferredoxin 2-oxidoreductase (CoA-acetylating) | H(+) + CO(2) + reduced ferredoxin + acetyl-CoA(4-) ⇌ CoA + oxidized ferredoxin + pyruvate | intracellular | 1.2.7.-, 1.2.7.1 | SCO0884 or SCO1269 or SCO1270 or SCO2180 or SCO2183 or SCO2371 or SCO3815 or SCO3816 or SCO3817 or SCO3829 or SCO3830 or SCO3831 or SCO4919 or SCO7124 | -
ATP:pyruvate 2-O-phosphotransferase | pyruvate + ATP ⇌ H(+) + ADP + phosphoenolpyruvate | intracellular | 2.7.1.40 | SCO2014 or SCO5423 or SCO2612 or SCO5896 or MetaCyc_SCO2014_MONOMER or MetaCyc_SCO5423_MONOMER | -
(S)-Lactate:NAD+ oxidoreductase | H(+) + NADH(2-) + pyruvate ⇌ (S)-lactate + NAD(+) | intracellular | 1.1.1.27 | MetaCyc_SCO4827_MONOMER | -
ethanol:NAD+ oxidoreductase | H(+) + NADH(2-) + acetaldehyde ⇌ ethanol + NAD(+) | intracellular | 1.1.1.1, 1.1.1.6, 1.1.1.71, 1.1.1.78 | SCO0199 or SCO0259 or SCO7362 or MetaCyc_SCP1_300_MONOMER or MetaCyc_SCP1_54C_MONOMER or MetaCyc_SCO0199_MONOMER or MetaCyc_SCO4945_MONOMER or MetaCyc_SCO5262_MONOMER | -
Ethanol:NADP+ oxidoreductase | H(+) + NADPH + acetaldehyde ⇌ ethanol + NADP(+) | intracellular | 1.1.1.1, 1.1.1.184, 1.1.1.191, 1.1.1.2, 1.1.1.21, 1.1.1.215, 1.1.1.263, 1.1.1.265, 1.1.1.283, 1.1.1.71, 1.1.1.72, 1.1.1.79, 1.1.1.91 | SCO0199 or SCO0259 or SCO7362 | -
ethanol:cytochrome c oxidoreductase | 2 H(+) + 2 ferrocytochrome c + acetaldehyde ⇌ 2 ferricytochrome c + ethanol | intracellular | 1.1.2.8 | SCO0199 or SCO0259 or SCO7362 | -
ethanol:cytochrome c oxidoreductase | 2 H(+) + 2 a reduced cytochrome cL + acetaldehyde ⇌ ethanol + 2 Cytochrome cL | intracellular | 1.1.2.7 | SCO0199 or SCO0259 or SCO7362 | -
enzyme N6-(dihydrolipoyl)lysine:NAD+ oxidoreductase | H(+) + NADH(2-) + Enzyme N6-(lipoyl)lysine ⇌ dihydrolipoylprotein + NAD(+) | intracellular | 1.8.1.4 | SCO0884 or SCO2180 or SCO4919 or SCO2181 or SCO4594 or SCO4595 or SCO5281 or SCO6269 or SCO6270 or SCO7123 or SCO1269 or SCO1270 or SCO2183 or SCO2371 or SCO3815 or SCO3816 or SCO3817 or SCO3829 or SCO3830 or SCO3831 or SCO7124 | -
ATP:D-fructose-6-phosphate 1-phosphotransferase | H(+) + D-fructofuranose 1,6-bisphosphate(4-) + ADP ⇌ ATP + beta-D-fructofuranose 6-phosphate(2-) | intracellular | 2.7.1.11 | SCO1214 or SCO2119 or SCO5426 or SCO5047 or MetaCyc_SCO1214_MONOMER or MetaCyc_SCO2119_MONOMER or MetaCyc_SCO5426_MONOMER | -
D-Fructose-1,6-bisphosphate 1-phosphohydrolase | H2O + D-fructofuranose 1,6-bisphosphate(4-) ⇌ beta-D-fructofuranose 6-phosphate(2-) + phosphate | intracellular | 3.1.3.11 | SCO5047 or SCO1214 or SCO2119 or SCO5426 or MetaCyc_SCO5047_MONOMER | -
alpha-D-Glucose 6-phosphate ketol-isomerase | beta-D-fructofuranose 6-phosphate(2-) ⇌ alpha-D-glucose 6-phosphate(2-) | intracellular | 5.3.1.9 | SCO1942 or SCO6659 or MetaCyc_SCO1942_MONOMER or MetaCyc_SCO6659_MONOMER | -
Protein-N(pai)-phosphohistidine:sugar N(pai)-phosphotransferase | 2 H(+) + alpha-D-glucose 6-phosphate(2-) + Protein histidine ⇌ D-glucopyranose + Protein N(pi)-phospho-L-histidine | intracellular | 2.7.1.69 | SCO0434 | -
alpha-D-Glucose 1-phosphate 1,6-phosphomutase | alpha-D-glucose 6-phosphate(2-) ⇌ alpha-D-glucose 1-phosphate(2-) | intracellular | 5.4.2.10, 5.4.2.2, 5.4.2.5, 5.4.2.6, 5.4.2.8 | SCO7443 or MetaCyc_SCO7443_MONOMER | -
alpha-D-Glucose 6-phosphate ketol-isomerase | alpha-D-glucose 6-phosphate(2-) ⇌ beta-D-glucose 6-phosphate(2-) | intracellular | 5.1.3.15, 5.3.1.9 | SCO1942 or SCO6659 | -
D-glucose-6-phosphate aldose-ketose-isomerase | beta-D-fructofuranose 6-phosphate(2-) ⇌ beta-D-glucose 6-phosphate(2-) | intracellular | 5.3.1.9 | SCO1942 or SCO6659 or MetaCyc_SCO1942_MONOMER or MetaCyc_SCO6659_MONOMER | -
ATP:beta-D-glucose 6-phosphotransferase | H(+) + beta-D-glucose 6-phosphate(2-) + ADP ⇌ beta-D-glucose + ATP | intracellular | 2.7.1.1, 2.7.1.2 | SCO1077 or SCO2126 or SCO4285 or SCO6260 or SCO5059 or MetaCyc_SCO1077_MONOMER or MetaCyc_SCO2126_MONOMER or MetaCyc_SCO6260_MONOMER | -
D-glucose 1-epimerase | beta-D-glucose ⇌ alpha-D-glucose | intracellular | 5.1.3.3 | SCO2393 or SCO2407 or MetaCyc_SCO2393_MONOMER or MetaCyc_SCO2407_MONOMER | -
ATP:alpha-D-glucose 6-phosphotransferase | H(+) + alpha-D-glucose 6-phosphate(2-) + ADP ⇌ ATP + alpha-D-glucose | intracellular | 2.7.1.1, 2.7.1.2 | SCO1077 or SCO2126 or SCO4285 or SCO6260 or SCO5059 | -
Polyphosphate:D-glucose 6-phosphotransferase | an oligophosphate + alpha-D-glucose ⇌ an oligophosphate + alpha-D-glucose 6-phosphate(2-) | intracellular | 2.7.1.63 | SCO5059 or SCO1077 or SCO2126 or SCO4285 or SCO6260 | -
Polyphosphate:D-glucose 6-phosphotransferase | beta-D-glucose + an oligophosphate ⇌ an oligophosphate + beta-D-glucose 6-phosphate(2-) | intracellular | 2.7.1.63 | SCO5059 or SCO1077 or SCO2126 or SCO4285 or SCO6260 | -
Arbutin 6-phosphate glucohydrolase | H2O + arbutin 6-phosphate ⇌ hydroquinone + beta-D-glucose 6-phosphate(2-) | intracellular | 3.2.1.86 | SCO2661 or SCO6670 | -
Salicin 6-phosphate glucohydrolase | H2O + salicin-6-phosphate ⇌ salicyl alcohol + beta-D-glucose 6-phosphate(2-) | intracellular | 3.2.1.86 | SCO2661 or SCO6670 | -
ADP:D-glucose 6-phosphotransferase | H(+) + AMP + beta-D-glucose 6-phosphate(2-) ⇌ beta-D-glucose + ADP | intracellular | 2.7.1.147 | SCO1077 or SCO2126 or SCO4285 or SCO5059 or SCO6260 | -
alpha-D-Glucose 6-phosphate phosphohydrolase | H2O + alpha-D-glucose 6-phosphate(2-) ⇌ phosphate + alpha-D-glucose | intracellular | 3.1.3.9 | SCO1077 or SCO2126 or SCO4285 or SCO5059 or SCO6260 | -
ADP:D-glucose 6-phosphotransferase | H(+) + AMP + alpha-D-glucose 6-phosphate(2-) ⇌ ADP + alpha-D-glucose | intracellular | 2.7.1.147 | SCO1077 or SCO2126 or SCO4285 or SCO5059 or SCO6260 | -
ADP:D-fructose-6-phosphate 1-phosphotransferase | H(+) + AMP + D-fructofuranose 1,6-bisphosphate(4-) ⇌ ADP + beta-D-fructofuranose 6-phosphate(2-) | intracellular | 2.7.1.146 | SCO1214 or SCO2119 or SCO5047 or SCO5426 | -

Subsystem: Glycolysis / Gluconeogenesis